One subsystem of Generated by homology with MetaCyc database (JunGeng/Microbiota-D3), a genome-scale metabolic model of an organism or community that the file does not name: 4 reactions and 4 genes.

- IMP + H2O <=> 5-formamido-1-(5-phospho-D-ribosyl)-imidazole-4-carboxamide in the system. inosine monophosphate cyclohydrolase;IMP cyclohydrolase (EC 3.5.4.10), encoded by WP_024726355.1. Rhea 18448; KEGG R01127.
- 5-amino-1-(5-phospho-D-ribosyl)imidazole-4-carboxamide + FORMYL-THF-GLU-N <=> 5-formamido-1-(5-phospho-D-ribosyl)-imidazole-4-carboxamide + H4PteGlun in the system. phosphoribosylaminoimidazolecarboxamide formyltransferase;AICAR transformylase;aminoimidazole carboxamide ribonucleotide formyltransferase (EC 2.1.2.3), encoded by WP_024726355.1. Rhea 22195; KEGG R04560.
- ATP + L-aspartate + 5-amino-1-(5-phospho-D-ribosyl)imidazole-4-carboxylate => ADP + 5'-phosphoribosyl-4-(N-succinocarboxamide)-5-aminoimidazole + H+ + phosphate in the system. phosphoribosylaminoimidazole-succinocarboxamide synthase;phosphoribosylamidoimidazole-succinocarboxamide synthetase (EC 6.3.2.6), encoded by WP_002574466.1. Rhea 22628; KEGG R04591.
- 5'-phosphoribosyl-4-(N-succinocarboxamide)-5-aminoimidazole <=> 5-amino-1-(5-phospho-D-ribosyl)imidazole-4-carboxamide + fumarate in the system. adenylosuccinate lyase;SAICAR lyase;5'-phosphoribosyl-4-(N-succinocarboxamide)-5-aminoimidazole lyase (EC 4.3.2.2), encoded by WP_002574468.1 or WP_002578250.1. Rhea 23923; KEGG R04559.

Subsystem: inosine-5'-phosphate biosynthesis I